iLB1025_tmp (combogenomics/SyntheticMicrobialLoop): Nucleotide metabolism: Purine metabolism
Organism: an organism or community that the file does not name
3 reactions and 3 genes.
The model file names no subsystems; reactions are grouped by the subsystem or pathway that their identifiers have in BiGG, VMH, KEGG or MetaCyc, so a group may be only a fragment of its pathway.

- ATP + H+ + Sulfate => Adenylyl sulfate + Diphosphate in the chloroplast. ATP:Sulfate adenylyltransferase, chloroplast, encoded by 307112.
- ATP + CO2 + NH4+ => ADP + Carbamoyl phosphate + 2 H+ in the mitochondrion. Carbamate kinase, encoded by 305496.
- H2O + Guanosine 3',5'-bis(diphosphate) => GDP + H+ + Diphosphate in the cytoplasm. PPGPP phosphohydrolase (EC 3.1.7.2), encoded by 305834.